Arnold2014_fum2_Cold_Loopless_Cyclic_Nmin (HAHerrmann/FluxSamplingCol0Fum2): methionine synthesis
Organism: Arabidopsis thaliana
6 reactions and 13 genes.

- O-Phosphohomoserine + Cysteine -> Orthophosphate + Cystathionine in the chloroplast. CTH synthase (EC 2.5.1.48), encoded by MTO1. Closed in the default model.
- H2O, water + Cystathionine -> Pyruvate + Ammonia + Homocysteine in the chloroplast. CTH beta-lyase (EC 4.4.1.8), encoded by 4*(CBL). Closed in the default model.
- 5-Methyltetrahydrofolate + Homocysteine -> Methionine + 5,6,7,8-Tetrahydrofolate in the cytosol. Met synthase (EC 2.1.1.14), encoded by MS3 or ATMS1 or MS2. Closed in the default model.
- Methionine + ATP + H2O, water -> Orthophosphate + Adenosylmethionine + Diphosphate, Pyrophosphate + H+, proton in the cytosol. Met adenosyltransferase (EC 2.5.1.6), encoded by SAM1 or MAT3.
- Homocysteine + Adenosylmethionine -> Methionine + Adenosylhomocysteine in the cytosol. H-Cys S-Met-transf. (EC 2.1.1.10), encoded by HMT-1 or HMT2 or HMT3.
- Adenosylhomocysteine + H2O, water <-> Adenosine + Homocysteine in the cytosol. aH-Cysase (EC 3.3.1.1), encoded by SAHH2 or HOG1.

Genes: MTO1, 4*, CBL, MS3, ATMS1, MS2, SAM1, MAT3, HMT-1, HMT2, HMT3, SAHH2, HOG1